Lipoarabinomannan (LAM) biosynthesis in Streptomyces albus J1074
Subsystem of KEGG-3 (Salb-GEM), a genome-scale metabolic model of Streptomyces albus J1074. It holds 7 reactions and 6 genes.

1. R11997, EC 2.4.1.-
   beta-D-Mannosylphosphodecaprenol + Triacylated phosphatidyl-myo-inositol tetramannoside ⇌ Decaprenol phosphate + Triacylated phosphatidyl-myo-inositol pentamannoside  (system)
   Genes: WP_037629849.1 or WP_003948009.1
   Note: Included by getKEGGModelFromOrganism (using HMMs)

2. R11998, EC 2.4.1.-
   beta-D-Mannosylphosphodecaprenol + Tetraacylated phosphatidyl-myo-inositol tetramannoside → Decaprenol phosphate + Tetraacylated phosphatidyl-myo-inositol pentamannoside  (system)
   Genes: WP_037629849.1 or WP_003948009.1
   Note: Included by getKEGGModelFromOrganism (using HMMs)

3. GDP-D-mannose:1-phosphatidyl-1D-myo-inositol 2-alpha-D-mannosyltransferase (R12038), EC 2.4.1.345
   1-Phosphatidyl-D-myo-inositol + GDP-D-mannose ⇌ GDP (G10620) + Phosphatidyl-myo-inositol monomannoside  (system)
   Genes: WP_003947066.1
   Note: Included by getKEGGModelFromOrganism (using HMMs)

4. acyl-CoA:phosphatidyl-myo-inositol-monomannoside acyltransferase (R12039), EC 2.3.1.265
   Acyl-CoA + Phosphatidyl-myo-inositol monomannoside ⇌ CoA + Triacylated phosphatidyl-myo-inositol monomannoside  (system)
   Genes: WP_003947067.1
   Note: Included by getKEGGModelFromOrganism (using HMMs)

5. GDP-D-mannose:triacylated-phosphatidyl-myo-inositol-monomannoside 6-alpha-D-mannosyltransferase (R12041), EC 2.4.1.346
   GDP-D-mannose + Triacylated phosphatidyl-myo-inositol monomannoside ⇌ GDP (G10620) + Triacylated phosphatidyl-myo-inositol dimannoside  (system)
   Genes: WP_015508017.1 or WP_010641599.1
   Note: Included by getKEGGModelFromOrganism (using HMMs)

6. acyl-CoA:phosphatidyl-myo-inositol-dimannoside acyltransferase (R12042), EC 2.3.1.265
   Acyl-CoA + Phosphatidyl-myo-inositol dimannoside ⇌ CoA + Triacylated phosphatidyl-myo-inositol dimannoside  (system)
   Genes: WP_003947067.1
   Note: Included by getKEGGModelFromOrganism (using HMMs)

7. GDP-D-mannose:phosphatidyl-myo-inositol-monomannoside 6-alpha-D-mannosyltransferase (R12040), EC 2.4.1.346
   GDP-D-mannose + Phosphatidyl-myo-inositol monomannoside ⇌ GDP (G10620) + Phosphatidyl-myo-inositol dimannoside  (system)
   Genes: WP_015508017.1 or WP_010641599.1
   Note: Included by getKEGGModelFromOrganism (using HMMs)